# Cysteine and methionine metabolism - Paenibacillus sp. IHBB 10380
KEGG pathway pih00270
Organism: Paenibacillus sp. IHBB 10380 (Prokaryotes > Bacteria > Bacilli > Paenibacillus)
Derived from the reference map by orthology, which does not show that the pathway is active here.
Class: Metabolism > Amino acid metabolism

Cysteine and methionine are sulfur-containing amino acids. Cysteine is synthesized from serine through different pathways in different organism groups. In bacteria and plants, cysteine is converted from serine (via acetylserine) by transfer of hydrogen sulfide. In animals, methionine-derived homocysteine is used as sulfur source and its condensation product with serine (cystathionine) is converted to cysteine. Cysteine is metabolized to pyruvate in multiple routes. Methionine is an essential amino acid, which animals cannot synthesize. In bacteria and plants, methionine is synthesized from aspartate. S-Adenosylmethionine (SAM), synthesized from methionine and ATP, is a methyl group donor in many important transfer reactions including DNA methylation for regulation of gene expression. SAM may also be used to regenerate methionine in the methionine salvage pathway.

Methionine salvage pathway (module M00034, complete in this genome)
1. L-Methionine => S-Adenosyl-L-methionine. Orthophosphate + Diphosphate + S-Adenosyl-L-methionine <=> ATP + L-Methionine + H2O (R00177, EC 2.5.1.6). Catalysed by S-adenosylmethionine synthetase: UB51_20195.
2. S-Adenosyl-L-methionine => S-Adenosylmethioninamine. S-Adenosyl-L-methionine + H+ <=> S-Adenosylmethioninamine + CO2 (R00178, EC 4.1.1.50). Catalysed by S-adenosylmethionine decarboxylase: UB51_01430, UB51_02175.
3. S-Adenosylmethioninamine => 5'-Methylthioadenosine. S-Adenosylmethioninamine + Putrescine <=> 5'-Methylthioadenosine + Spermidine (R01920, EC 2.5.1.16). Catalysed by spermidine synthase: UB51_25575, UB51_22630.
4. 5'-Methylthioadenosine => 5-Methylthio-D-ribose. 5'-Methylthioadenosine + H2O <=> Adenine + 5-Methylthio-D-ribose (R01401, EC 3.2.2.9). Catalysed by adenosylhomocysteine nucleosidase: UB51_04250.
5. 5-Methylthio-D-ribose => S-Methyl-5-thio-D-ribose 1-phosphate. ATP + 5-Methylthio-D-ribose <=> ADP + S-Methyl-5-thio-D-ribose 1-phosphate (R04143, EC 2.7.1.100). Catalysed by 5-methylthioribose kinase: mtnK (UB51_15395).
Alternative to steps 4-5: 5'-Methylthioadenosine => S-Methyl-5-thio-D-ribose 1-phosphate. 5'-Methylthioadenosine + Orthophosphate <=> Adenine + S-Methyl-5-thio-D-ribose 1-phosphate (R01402, EC 2.4.2.28). Catalysed by purine-nucleoside/S-methyl-5'-thioadenosine phosphorylase / adenosine deaminase: UB51_03775.
6. S-Methyl-5-thio-D-ribose 1-phosphate <=> S-Methyl-5-thio-D-ribulose 1-phosphate (R04420, EC 5.3.1.23). Catalysed by methylthioribose-1-phosphate isomerase: mtnA (UB51_15400).
7. S-Methyl-5-thio-D-ribulose 1-phosphate => 2,3-Diketo-5-methylthiopentyl-1-phosphate. S-Methyl-5-thio-D-ribulose 1-phosphate <=> 2,3-Diketo-5-methylthiopentyl-1-phosphate + H2O (R07392, EC 4.2.1.109). Catalysed by methylthioribulose-1-phosphate dehydratase: UB51_05760.
8. 2,3-Diketo-5-methylthiopentyl-1-phosphate <=> 2-Hydroxy-3-keto-5-methylthiopentenyl-1-phosphate (R07393, EC 5.3.2.5). Catalysed by 2,3-diketo-5-methylthiopentyl-1-phosphate enolase: mtnW (UB51_05770).
9. 2-Hydroxy-3-keto-5-methylthiopentenyl-1-phosphate => 1,2-Dihydroxy-5-(methylthio)pent-1-en-3-one. 2-Hydroxy-3-keto-5-methylthiopentenyl-1-phosphate + H2O <=> 1,2-Dihydroxy-5-(methylthio)pent-1-en-3-one + Orthophosphate (R07394, EC 3.1.3.87). Catalysed by 2-hydroxy-3-keto-5-methylthiopentenyl-1-phosphate phosphatase: mtnX (UB51_05765).
10. 1,2-Dihydroxy-5-(methylthio)pent-1-en-3-one => 4-Methylthio-2-oxobutanoic acid. 1,2-Dihydroxy-5-(methylthio)pent-1-en-3-one + Oxygen <=> 4-Methylthio-2-oxobutanoic acid + Formate (R07364, EC 1.13.11.54). Catalysed by 1,2-dihydroxy-3-keto-5-methylthiopentene dioxygenase: UB51_07200.
11. 4-Methylthio-2-oxobutanoic acid <=> L-Methionine. L-Glutamine + 4-Methylthio-2-oxobutanoic acid <=> 2-Oxoglutaramate + L-Methionine (R12507, EC 2.6.1.117). Catalysed by L-glutamine---4-(methylsulfanyl)-2-oxobutanoate aminotransferase: UB51_05790.

Methionine biosynthesis, aspartate => homoserine => methionine (module M00017, complete in this genome)
1. L-Aspartate => 4-Phospho-L-aspartate. ATP + L-Aspartate <=> ADP + 4-Phospho-L-aspartate (R00480, EC 2.7.2.4). Catalysed by aspartate kinase: UB51_12335, UB51_04845.
2. 4-Phospho-L-aspartate => L-Aspartate 4-semialdehyde. L-Aspartate 4-semialdehyde + Orthophosphate + NADP+ <=> 4-Phospho-L-aspartate + NADPH + H+ (R02291, EC 1.2.1.11). Catalysed by aspartate-semialdehyde dehydrogenase: UB51_12340.
3. L-Aspartate 4-semialdehyde <=> L-Homoserine. L-Homoserine + NAD+ <=> L-Aspartate 4-semialdehyde + NADH + H+ (R01773, EC 1.1.1.3). Catalysed by homoserine dehydrogenase: UB51_02340. Alternatively: L-Homoserine + NADP+ <=> L-Aspartate 4-semialdehyde + NADPH + H+ (R01775, EC 1.1.1.3). Catalysed by homoserine dehydrogenase: UB51_02340.
4. L-Homoserine <=> O-Succinyl-L-homoserine. Succinyl-CoA + L-Homoserine <=> CoA + O-Succinyl-L-homoserine (R01777, EC 2.3.1.46). Catalysed by homoserine O-acetyltransferase/O-succinyltransferase: UB51_09175; homoserine O-succinyltransferase/O-acetyltransferase: UB51_15590.
5. O-Succinyl-L-homoserine => L-Cystathionine. O-Succinyl-L-homoserine + L-Cysteine <=> L-Cystathionine + Succinate (R03260, EC 2.5.1.48). Catalysed by cystathionine gamma-synthase: UB51_15585.
6. From the product of step 3: L-Homoserine => O-Phospho-L-homoserine. ATP + L-Homoserine <=> ADP + O-Phospho-L-homoserine (R01771, EC 2.7.1.39). Catalysed by homoserine kinase: UB51_02345.
7. O-Phospho-L-homoserine => L-Cystathionine. Reaction R13363. No gene is listed for this step.
8. L-Cystathionine => L-Homocysteine. L-Cystathionine + H2O <=> L-Homocysteine + Ammonia + Pyruvate (R01286, EC 4.4.1.13). Catalysed by cysteine-S-conjugate beta-lyase: UB51_15580; cysteine-S-conjugate beta-lyase: UB51_12110, UB51_01485.
9. L-Homocysteine => L-Methionine. 5-Methyltetrahydrofolate + L-Homocysteine <=> Tetrahydrofolate + L-Methionine (R00946, EC 2.1.1.13). Catalysed by 5-methyltetrahydrofolate--homocysteine methyltransferase: UB51_07205; methionine synthase / methylenetetrahydrofolate reductase (NADH): UB51_04385. Alternatively: 5-Methyltetrahydropteroyltri-L-glutamate + L-Homocysteine <=> Tetrahydropteroyltri-L-glutamate + L-Methionine (R04405, EC 2.1.1.14). Catalysed by 5-methyltetrahydropteroyltriglutamate--homocysteine methyltransferase: UB51_24655.

Cysteine biosynthesis, serine => cysteine (module M00021, complete in this genome)
1. L-Serine <=> O-Acetyl-L-serine. L-Serine + Acetyl-CoA <=> O-Acetyl-L-serine + CoA (R00586, EC 2.3.1.30). Catalysed by serine O-acetyltransferase: UB51_19675.
2. O-Acetyl-L-serine + Hydrogen sulfide => L-Cysteine. O-Acetyl-L-serine + Hydrogen sulfide <=> L-Cysteine + Acetate (R00897, EC 2.5.1.47). Catalysed by cysteine synthase: UB51_20945, UB51_22425.

Cysteine biosynthesis, methionine => cysteine (module M00609, partly present)
1. L-Methionine => S-Adenosyl-L-methionine. Reaction R00177 (UB51_20195), as in step 1 of module M00034.
2. S-Adenosyl-L-methionine <=> S-Adenosyl-L-homocysteine (R10404, EC 2.1.1.-). Catalysed by putative AdoMet-dependent methyltransferase: UB51_24985.
3. S-Adenosyl-L-homocysteine => S-Ribosyl-L-homocysteine. S-Adenosyl-L-homocysteine + H2O <=> S-Ribosyl-L-homocysteine + Adenine (R00194, EC 3.2.2.9). Catalysed by adenosylhomocysteine nucleosidase: UB51_04250.
4. S-Ribosyl-L-homocysteine => L-Homocysteine. Reaction R01291. No gene is listed for this step.
5. L-Homocysteine => L-Cystathionine. O-Acetyl-L-serine + L-Homocysteine <=> L-Cystathionine + Acetate (R10305, EC 2.5.1.134). Catalysed by cystathionine beta-synthase (O-acetyl-L-serine): UB51_24980.
6. L-Cystathionine <=> L-Cysteine. L-Cystathionine + H2O <=> L-Cysteine + Ammonia + 2-Oxobutanoate (R01001, EC 4.4.1.1). Catalysed by cystathionine gamma-lyase / homocysteine desulfhydrase: UB51_24975.

Further reactions
S-Adenosyl-L-homocysteine => L-Homocysteine. S-Adenosyl-L-homocysteine + H2O <=> Adenosine + L-Homocysteine (R00192, EC 3.13.2.1). Catalysed by adenosylhomocysteinase: UB51_03670.
Methanethiol => L-Methionine. O-Acetyl-L-homoserine + Methanethiol <=> L-Methionine + Acetate (R00651, EC 2.5.1.49). Catalysed by O-acetylhomoserine (thiol)-lyase: UB51_18745.
5'-Methylthioadenosine => 5'-S-Methyl-5'-thioinosine. 5'-Methylthioadenosine + H2O <=> 5'-S-Methyl-5'-thioinosine + Ammonia (R09660, EC 3.5.4.31). Catalysed by 5-methylthioadenosine/S-adenosylhomocysteine deaminase: UB51_05695.
1,2-Dihydroxy-5-(methylthio)pent-1-en-3-one => 3-(Methylthio)propanoate. 1,2-Dihydroxy-5-(methylthio)pent-1-en-3-one + Oxygen <=> 3-(Methylthio)propanoate + Formate + CO (R07363, EC 1.13.11.53). Catalysed by 1,2-dihydroxy-3-keto-5-methylthiopentene dioxygenase: UB51_07200.
S-Inosyl-L-homocysteine => S-Adenosyl-L-homocysteine. S-Adenosyl-L-homocysteine + H2O <=> S-Inosyl-L-homocysteine + Ammonia (R00193, EC 3.5.4.28). Catalysed by 5-methylthioadenosine/S-adenosylhomocysteine deaminase: UB51_05695.
L-Homoserine => O-Acetyl-L-homoserine. Acetyl-CoA + L-Homoserine <=> CoA + O-Acetyl-L-homoserine (R01776, EC 2.3.1.31). Catalysed by homoserine O-acetyltransferase/O-succinyltransferase: UB51_09175; homoserine O-succinyltransferase/O-acetyltransferase: UB51_15590.
O-Acetyl-L-homoserine => L-Homocysteine. O-Acetyl-L-homoserine + Hydrogen sulfide <=> L-Homocysteine + Acetate (R01287, EC 2.5.1.49). Catalysed by O-acetylhomoserine (thiol)-lyase: UB51_18745.
O-Acetyl-L-homoserine => L-Homocysteine. O-Acetyl-L-homoserine + Thiosulfate + Thioredoxin + H+ <=> L-Homocysteine + Sulfite + Thioredoxin disulfide + Acetate (R02026). Catalysed by cystathionine gamma-synthase: UB51_15585; O-acetylhomoserine (thiol)-lyase: UB51_18745.
O-Acetyl-L-homoserine => L-Cystathionine. O-Acetyl-L-homoserine + L-Cysteine <=> L-Cystathionine + Acetate (R03217, EC 2.5.1.48). Catalysed by cystathionine gamma-synthase: UB51_15585.
O-Succinyl-L-homoserine => 2-Oxobutanoate. O-Succinyl-L-homoserine + H2O <=> 2-Oxobutanoate + Succinate + Ammonia (R00999, EC 2.5.1.48). Catalysed by cystathionine gamma-synthase: UB51_15585.
2-Oxobutanoate <=> (S)-2-Aminobutanoate. (S)-2-Aminobutanoate + 2-Oxoglutarate <=> 2-Oxobutanoate + L-Glutamate (R10991, EC 2.6.1.42). Catalysed by branched-chain amino acid aminotransferase: UB51_02355, UB51_02440.
2-Oxobutanoate <=> (S)-2-Aminobutanoate. L-Alanine + 2-Oxobutanoate <=> Pyruvate + (S)-2-Aminobutanoate (R10992, EC 2.6.1.44). Catalysed by alanine-glyoxylate transaminase / (R)-3-amino-2-methylpropionate-pyruvate transaminase: UB51_24330.
O-Succinyl-L-homoserine => L-Homocysteine. O-Succinyl-L-homoserine + Hydrogen sulfide <=> L-Homocysteine + Succinate (R01288, EC 2.5.1.48). Catalysed by cystathionine gamma-synthase: UB51_15585.
L-Cysteine <=> Pyruvate. L-Cysteine + H2O <=> Hydrogen sulfide + Pyruvate + Ammonia (R00782, EC 4.4.1.1, 4.4.1.13). Catalysed by cysteine-S-conjugate beta-lyase: UB51_15580; cysteine-S-conjugate beta-lyase: UB51_12110, UB51_01485; cystathionine gamma-lyase / homocysteine desulfhydrase: UB51_24975.
Mercaptopyruvate => 3-Mercaptolactate. 3-Mercaptolactate + NAD+ <=> Mercaptopyruvate + NADH + H+ (R03104, EC 1.1.1.27). Catalysed by L-lactate dehydrogenase: ldh (UB51_21770), ldh (UB51_24030), UB51_01470.
Mercaptopyruvate => Pyruvate. Mercaptopyruvate + Thioredoxin <=> Hydrogen sulfide + Pyruvate + Thioredoxin disulfide (R03105, EC 2.8.1.2). Catalysed by thiosulfate/3-mercaptopyruvate sulfurtransferase: UB51_09795.
L-Cystine => Thiocysteine. L-Cystine + H2O <=> Pyruvate + Ammonia + Thiocysteine (R02408, EC 4.4.1.1, 4.4.1.13). Catalysed by cysteine-S-conjugate beta-lyase: UB51_15580; cysteine-S-conjugate beta-lyase: UB51_12110, UB51_01485; cystathionine gamma-lyase / homocysteine desulfhydrase: UB51_24975.
L-Serine => Dehydroalanine. L-Serine <=> Dehydroalanine + H2O (R00590, EC 4.3.1.17). Catalysed by L-serine dehydratase: UB51_08395, UB51_08405, UB51_08410, UB51_13675, UB51_13680.
O-Phospho-L-serine <=> 3-Phosphonooxypyruvate. O-Phospho-L-serine + 2-Oxoglutarate <=> 3-Phosphonooxypyruvate + L-Glutamate (R04173, EC 2.6.1.52). Catalysed by phosphoserine aminotransferase: UB51_15505.
3-Phosphonooxypyruvate <=> 3-Phospho-D-glycerate. 3-Phospho-D-glycerate + NAD+ <=> 3-Phosphonooxypyruvate + NADH + H+ (R01513, EC 1.1.1.95). Catalysed by D-3-phosphoglycerate dehydrogenase / 2-oxoglutarate reductase: UB51_05280.
O-Phospho-L-serine => L-Cysteine. O-Phospho-L-serine + Hydrogen sulfide <=> L-Cysteine + Orthophosphate (R07274, EC 2.5.1.47). Catalysed by cysteine synthase: UB51_20945, UB51_22425.
L-Methionine S-oxide => L-Methionine. L-Methionine + Thioredoxin disulfide + H2O <=> L-Methionine S-oxide + Thioredoxin (R02025, EC 1.8.4.14). Catalysed by L-methionine (R)-S-oxide reductase: UB51_25715.
(2R)-3-Sulfolactate <=> 3-Sulfopyruvate. (2R)-3-Sulfolactate + NAD+ <=> 3-Sulfopyruvate + NADH + H+ (R07136, EC 1.1.1.37). Catalysed by malate dehydrogenase: UB51_15160.

Modules complete in this genome
Cysteine biosynthesis, serine => cysteine (M00021)
Methionine salvage pathway (M00034)
Methionine biosynthesis, aspartate => homoserine => methionine (M00017)
